# Cardiolipin Biosynthesis CL(14:0/15:0/i-22:0/24:0) (SMP0274051)

Organism: Mus musculus
Category: Metabolite Pathway / Metabolic

## Description
Cardiolipin (CL) is an important component of the inner mitochondrial membrane where it constitutes about 20% of the total lipid composition. It is essential for the optimal function of numerous enzymes that are involved in mitochondrial energy metabolism (Wikipedia). Cardiolipin biosynthesis occurs mainly in the mitochondria, but there also exists an alternative synthesis route for CDP-diacylglycerol that takes place in the endoplasmic reticulum. This second route may supplement this pathway. All membrane-localized enzymes are coloured dark green in the image. First, dihydroxyacetone phosphate (or glycerone phosphate) from glycolysis is used by the cytosolic enzyme glycerol-3-phosphate dehydrogenase [NAD(+)] to synthesize sn-glycerol 3-phosphate. Second, the mitochondrial outer membrane enzyme glycerol-3-phosphate acyltransferase esterifies an acyl-group to the sn-1 position of sn-glycerol 3-phosphate to form 1-acyl-sn-glycerol 3-phosphate (lysophosphatidic acid or LPA). Third, the enzyme 1-acyl-sn-glycerol-3-phosphate acyltransferase converts LPA into phosphatidic acid (PA or 1,2-diacyl-sn-glycerol 3-phosphate) by esterifying an acyl-group to the sn-2 position of the glycerol backbone. PA is then transferred to the inner mitochondrial membrane to continue cardiolipin synthesis. Fourth, magnesium-dependent phosphatidate cytidylyltransferase catalyzes the conversion of PA into CDP-diacylglycerol. Fifth, CDP-diacylglycerol--glycerol-3-phosphate 3-phosphatidyltransferase synthesizes phosphatidylglycerophosphate (PGP). Sixth, phosphatidylglycerophosphatase and protein-tyrosine phosphatase dephosphorylates PGP to form phosphatidylglycerol (PG). Last, cardiolipin synthase catalyzes the synthesis of cardiolipin by transferring a phosphatidyl group from a second CDP-diacylglycerol to PG. It requires a divalent metal cation cofactor.

## References
PMID 3027100, PMID 3755721, PMID 3015943, PMID 1721057, PMID 16682971, PMID 16141072